Organism: Homo sapiens
Category: Metabolic

Summary
A triglyceride (TG, triacylglycerol, TAG, or triacylglyceride) is an ester derived from glycerol and three fatty acids. Triglycerides are the main constituents of body fat in humans and other animals, as well as vegetable fat. They are also present in the blood to enable the bidirectional transference of adipose fat and blood glucose from the liver, and are a major component of human skin oils. (Wikipedia) De novo biosynthesis of triglycerides is also known as the phosphatidic acid pathway, and it is mainly associated with the liver and adipose tissue. All membrane-localized enzymes are coloured dark green in the image. First, dihydroxyacetone phosphate (or glycerone phosphate) from glycolysis is used by the cytosolic enzyme glycerol-3-phosphate dehydrogenase [NAD(+)] to synthesize sn-glycerol 3-phosphate. Second, the mitochondrial outer membrane enzyme glycerol-3-phosphate acyltransferase esterifies an acyl-group to the sn-1 position of sn-glycerol 3-phosphate to form 1-acyl-sn-glycerol 3-phosphate (lysophosphatidic acid or LPA). The next three steps are localized to the endoplasmic reticulum membrane. The enzyme 1-acyl-sn-glycerol-3-phosphate acyltransferase converts LPA into phosphatidic acid (1,2-diacyl-sn-glycerol 3-phosphate) by esterifying an acyl-group to the sn-2 position of the glycerol backbone. Next, magnesium-dependent phosphatidate phosphatase catalyzes the conversion of phosphatidic acid into diacylglycerol. Last, the enzyme diacylglycerol O-acyltransferase synthesizes triacylglycerol from diacylglycerol and a fatty acyl-CoA.

Reactions and transport
1. NADH + Dihydroxyacetone phosphate + Hydrogen Ion => NAD + Glycerol 3-phosphate; catalyst: Glycerol-3-phosphate dehydrogenase [NAD(+)], cytoplasmic (GPD1)
2. Palmityl-CoA + Glycerol 3-phosphate => Coenzyme A + LPA(16:0/0:0); catalyst: Glycerol-3-phosphate acyltransferase 1, mitochondrial (GPAM)
3. LPA(16:0/0:0) + Docosadienoyl-CoA => Coenzyme A + PA(16:0/22:2(13Z,16Z)); catalyst: 1-acyl-sn-glycerol-3-phosphate acyltransferase alpha (AGPAT1)
4. PA(16:0/22:2(13Z,16Z)) + Water => DG(16:0/22:2(13Z,16Z)/0:0) + Phosphate; catalyst: Phosphatidate phosphatase LPIN1 (LPIN1)
5. DG(16:0/22:2(13Z,16Z)/0:0) + gamma-Linolenoyl-CoA => Coenzyme A + TG(16:0/22:2(13Z,16Z)/18:3(6Z,9Z,12Z)); catalyst: Diacylglycerol O-acyltransferase 1 (DGAT1)

Linked pathways
Glycolysis via Dihydroxyacetone phosphate

Proteins
Glycerol-3-phosphate acyltransferase 1, mitochondrial (GPAM, Q9HCL2); Glycerol-3-phosphate dehydrogenase [NAD(+)], cytoplasmic (GPD1, P21695); 1-acyl-sn-glycerol-3-phosphate acyltransferase alpha (AGPAT1, Q99943); Diacylglycerol O-acyltransferase 1 (DGAT1, O75907); Phosphatidate phosphatase LPIN1 (LPIN1, Q14693)

Metabolites
Coenzyme A; DG(16:0/22:2(13Z,16Z)/0:0); Dihydroxyacetone phosphate; Docosadienoyl-CoA; Glycerol 3-phosphate; Hydrogen Ion; LPA(16:0/0:0); NAD; NADH; PA(16:0/22:2(13Z,16Z)); Palmityl-CoA; Phosphate; TG(16:0/22:2(13Z,16Z)/18:3(6Z,9Z,12Z)); Water; gamma-Linolenoyl-CoA

References
PMID 18238778, PMID 21873652, PMID 16214399, PMID 8944226, PMID 24549054, PMID 7772607, PMID 14702039, PMID 17974005

Pathway: De Novo Triacylglycerol Biosynthesis TG(16:0/22:2(13Z,16Z)/18:3(6Z,9Z,12Z)) (SMP0018034, PW018909)